Phospholipid Biosynthesis CL(14:1(11Z)/15:1(11Z)/20:1(13Z)/23:1(11Z)) (PW759123)

Organism: Escherichia coli
Category: Metabolic

Summary
Phospholipids are membrane components in E. coli. The major phospholipids of E. coli are phosphatidylethanolamine, phosphatidylglycerol and cardiolipin. All phospholipids contain sn-glycerol-3-phosphate esterified with fatty acids at the sn-1 and sn-2 positions. The reaction starts from a glycerone phosphate (dihydroxyacetone phosphate) produced in glycolysis. The glycerone phosphate is transformed to a sn-glycerol 3-phosphate (glycerol 3 phosphate) by NADPH driven glycerol-3-phosphate dehydrogenase. Sn-glycerol 3-phosphate is transformed to a 1-acyl-sn-glycerol 3-phosphate(1-oleyl-2-lyso-phosphatidate , 1-palmitoylglycerol 3-phosphate , 1-stearoyl-sn-glycerol 3-phosphate). This can be achieve by a sn-glycerol-3-phosphate 1-0-acyltransferase that interacts either with a long-chain acyl-CoA or with an acyl-[acp]. The 1-acyl-sn-glycerol 3-phosphate is transformed into a 1,2-diacyl-sn-glycerol 3-phosphate through a 1-acylglycerol-3-phosphate O-acyltransferase. This compound is then converted into a CPD-diacylglycerol through a CTP (phosphatidate cytididyltransferase. CPD-diacylglycerol can be transformed either to a L-1-phosphatidylserine or a L-1-phosphatidylglycerol-phosphate through a phosphatidylserine synthase or a phosphatidylglycerophosphate synthase respectively. The L-1-phosphatidylserine transforms into L-1-phosphatidylethanolamine through a phosphatidylserine decarboxylase, o the other hand L-1-phosphatidylglycerol-phosphate gets transformed into a L-1-phosphatidyl-glycerol through a phosphatidylglycerophosphatase. These 2 products combines produce a cardiolipin and a ethanolamine. The L-1 phosphatidyl-glycerol can also interact with cardiolipin synthase resulting in a glycerol and a cardiolipin.

Proteins
Glycerol-3-phosphate dehydrogenase [NAD(P)+] (gpsA, P0A6S7); Glycerol-3-phosphate acyltransferase (plsB, P0A7A7); 1-acyl-sn-glycerol-3-phosphate acyltransferase (plsC, P26647); Phosphatidate cytidylyltransferase (cdsA, P0ABG1); CDP-diacylglycerol--serine O-phosphatidyltransferase (pssA, P23830); Phosphatidylserine decarboxylase proenzyme (psd, P0A8K1); CDP-diacylglycerol--glycerol-3-phosphate 3-phosphatidyltransferase (pgsA, P0ABF8); Phosphatidylglycerophosphatase B (pgpB, P0A924); Phosphatidylglycerophosphatase A (pgpA, P18200); Cardiolipin synthase C (clsC, P75919)

Metabolites
Carbon dioxide; CDP-DG(14:1(11Z)/15:1(11Z)); Coenzyme A; Cytidine monophosphate; Cytidine triphosphate; DG(14:1(11Z)/15:1(11Z)/0:0); Dihydroxyacetone phosphate; Ethanolamine; Glycerol 3-phosphate; Hydrogen Ion; L-Serine; LysoPA(14:1(11Z)/0:0); NADP; NADPH; PE(14:1(11Z)/15:1(11Z)); PG(14:1(11Z)/15:1(11Z)); PGP(14:1(11Z)/15:1(11Z)); Phosphate; PS(14:1(11Z)/15:1(11Z)); Pyrophosphate; Water

Reactions among these elements
1. Dihydroxyacetone phosphate + Hydrogen Ion + NADPH => NADP + Glycerol 3-phosphate; catalysed by glycerol-3-phosphate dehydrogenase (aerobic) (gpsA)
2. CDP-DG(14:1(11Z)/15:1(11Z)) + Glycerol 3-phosphate => PGP(14:1(11Z)/15:1(11Z)) + Hydrogen Ion + Cytidine monophosphate; catalysed by CDP-diacylglycerol--glycerol-3-phosphate 3-phosphatidyltransferase

References
PMID 26443744